TBhypo2152 (joshamilton/Hamilton_acI_2017): genome-scale metabolic model of an organism or community that the file does not name
File TBhypo2152.xml in the GitHub repository joshamilton/Hamilton_acI_2017.

The model has 416 reactions, 565 metabolites and 213 genes. Metabolites by compartment: cytosol 565.
The model file names no subsystems; reactions are grouped by the subsystem or pathway that their identifiers have in BiGG, VMH, KEGG or MetaCyc, so a group may be only a fragment of its pathway.

Subsystems (reactions, genes):
- Reactions with no subsystem: 168, 53
- Fatty acid biosynthesis: 23, 7
- Phenylalanine, tyrosine and tryptophan biosynthesis: 15, 14
- Glycine, serine and threonine metabolism: 14, 17
- Pyrimidine metabolism: 13, 14
- Purine metabolism: 13, 11
- Histidine metabolism: 11, 11
- Folate biosynthesis: 10, 5
- Terpenoid backbone biosynthesis: 9, 5
- Pantothenate and CoA biosynthesis: 9, 10
- Citrate cycle (TCA cycle): 8, 9
- Pentose phosphate pathway: 8, 7
- Alanine, aspartate and glutamate metabolism: 7, 7
- Cysteine and methionine metabolism: 7, 6
- Arginine and proline metabolism: 7, 5
- Valine, leucine and isoleucine biosynthesis: 7, 6
- Ubiquinone and other terpenoid-quinone biosynthesis: 6, 6
- Valine, leucine and isoleucine degradation: 6, 2
- Glycolysis / Gluconeogenesis: 6, 8
- Porphyrin and chlorophyll metabolism: 6, 4
- Nicotinate and nicotinamide metabolism: 5, 5
- One carbon pool by folate: 5, 3
- Lysine biosynthesis: 4, 5
- Amino sugar and nucleotide sugar metabolism: 4, 5
- Carotenoid biosynthesis: 3, 1
- Fructose and mannose metabolism: 3, 3
- Peptidoglycan biosynthesis: 3, 2
- Galactose metabolism: 3, 5
- Pyruvate metabolism: 3, 3
- Propanoate metabolism: 3, 2
- Methane metabolism: 2, 2
- Riboflavin metabolism: 2, 1
- Vitamin B6 metabolism: 2, 3
- Glycerolipid metabolism: 2, 2
- Carbon fixation in photosynthetic organisms: 2, 2
- long-chain fatty acid activation: 2, 1
- Pentose and glucuronate interconversions: 1, 2
- pentose phosphate pathway (oxidative branch) I: 1, 1
- D-Glutamine and D-glutamate metabolism: 1, 1
- superpathway of chorismate metabolism: 1, 1
- D-Alanine metabolism: 1, 1
- beta-Alanine metabolism: 1, 1
- Butanoate metabolism: 1, 1
- ophiobolin F biosynthesis: 1, 1
- Glutathione metabolism: 1, 4
- superpathway of (Kdo)2-lipid A biosynthesis: 1, 1
- sedoheptulose bisphosphate bypass: 1, 1
- superpathway of histidine, purine, and pyrimidine biosynthesis: 1, 2
- Phenylalanine metabolism: 1, 1
- Thiamine metabolism: 1, 1
- enterobacterial common antigen biosynthesis: 1, 1